De Novo Triacylglycerol Biosynthesis TG(20:1(11Z)/24:1(15Z)/22:6(4Z,7Z,10Z,13Z,16Z,19Z)) (PW137953)

Organism: Mus musculus
Category: Metabolic
Propagated by homology from PW023677

Summary:
A triglyceride (TG, triacylglycerol, TAG, or triacylglyceride) is an ester derived from glycerol and three fatty acids. Triglycerides are the main constituents of body fat in humans and other animals, as well as vegetable fat. They are also present in the blood to enable the bidirectional transference of adipose fat and blood glucose from the liver, and are a major component of human skin oils. (Wikipedia) De novo biosynthesis of triglycerides is also known as the phosphatidic acid pathway, and it is mainly associated with the liver and adipose tissue. All membrane-localized enzymes are coloured dark green in the image. First, dihydroxyacetone phosphate (or glycerone phosphate) from glycolysis is used by the cytosolic enzyme glycerol-3-phosphate dehydrogenase [NAD(+)] to synthesize sn-glycerol 3-phosphate. Second, the mitochondrial outer membrane enzyme glycerol-3-phosphate acyltransferase esterifies an acyl-group to the sn-1 position of sn-glycerol 3-phosphate to form 1-acyl-sn-glycerol 3-phosphate (lysophosphatidic acid or LPA). The next three steps are localized to the endoplasmic reticulum membrane. The enzyme 1-acyl-sn-glycerol-3-phosphate acyltransferase converts LPA into phosphatidic acid (1,2-diacyl-sn-glycerol 3-phosphate) by esterifying an acyl-group to the sn-2 position of the glycerol backbone. Next, magnesium-dependent phosphatidate phosphatase catalyzes the conversion of phosphatidic acid into diacylglycerol. Last, the enzyme diacylglycerol O-acyltransferase synthesizes triacylglycerol from diacylglycerol and a fatty acyl-CoA.

Reactions among these elements:
1. Dihydroxyacetone phosphate + NADH => Glycerol 3-phosphate + NAD; catalysed by Glycerol-3-phosphate dehydrogenase [NAD(+)], cytoplasmic (Gpd1)
2. Gondoyl-CoA + Glycerol 3-phosphate => Coenzyme A + LysoPA(20:1(11Z)/0:0); catalysed by Glycerol-3-phosphate acyltransferase (Gpam)
3. LysoPA(20:1(11Z)/0:0) + Nervonoyl-CoA => Coenzyme A + PA(20:1(11Z)/24:1(15Z)); catalysed by 1-Acyl-sn-glycerol-3-phosphate acyltransferase (Agpat2)
4. PA(20:1(11Z)/24:1(15Z)) + Water => DG(20:1(11Z)/24:1(15Z)/0:0) + Phosphate; catalysed by Phosphatidate phosphatase (Lpin1)
5. DG(20:1(11Z)/24:1(15Z)/0:0) + Docosahexaenoyl-CoA => TG(20:1(11Z)/24:1(15Z)/22:6(4Z,7Z,10Z,13Z,16Z,19Z)) + Coenzyme A; catalysed by Diacylglycerol O-acyltransferase

Proteins:
Glycerol-3-phosphate dehydrogenase [NAD(+)], cytoplasmic (Gpd1, P13707); Glycerol-3-phosphate dehydrogenase [NAD(+)], cytoplasmic (Gpd1, Q5DTS5); Glycerol-3-phosphate acyltransferase; 1-acyl-sn-glycerol-3-phosphate acyltransferase

Genes in the diagram:
Gpam, Agpat1, Lpin1, Dgat1

Metabolites:
Coenzyme A; DG(20:1(11Z)/24:1(15Z)/0:0); Dihydroxyacetone phosphate; Docosahexaenoyl-CoA; Glycerol 3-phosphate; Gondoyl-CoA; Hydrogen Ion; LysoPA(20:1(11Z)/0:0); NAD; NADH; Nervonoyl-CoA; PA(20:1(11Z)/24:1(15Z)); Phosphate; TG(20:1(11Z)/24:1(15Z)/22:6(4Z,7Z,10Z,13Z,16Z,19Z)); Water